One subsystem of 946_or_mb1_mdr_rdr_dp_mb2_lib_bz_fix (JorgeAEP/JorgeEspejel_MasterThesis), a genome-scale metabolic model of an organism or community that the file does not name: 7 reactions and 3 genes.
The model file names no subsystems; reactions are grouped by the subsystem or pathway that their identifiers have in BiGG, VMH, KEGG or MetaCyc, so a group may be only a fragment of its pathway.

- 4 Oxopentanoate + ATP + CoA => 4 Oxopentanoyl CoA + AMP + Diphosphate in the cytosol. Levulinate CoA ligase, encoded by DJGOON_00893.
- 4 Oxopentanoyl CoA + H+ + NADH => 4 Hydroxypentanoyl CoA + NAD+ in the cytosol. 4 Oxopentanoyl CoA 4 dehydrogenase (NAD), encoded by DJGOON_05084.
- 4 Hydroxypentanoyl CoA + ATP => 4 Phosphooxypentanoyl CoA + ADP + H+ in the cytosol. 4 Hydroxypentanoyl CoA kinase, no gene assigned.
- 4 Phosphooxypentanoyl CoA => 3 Pentenoyl CoA + Phosphate in the cytosol. 4 (Phosphooxy pentanoyl CoA mutase, encoded by DJGOON_00891.
- 3 Pentenoyl CoA <=> 2 Pentenoyl CoA in the cytosol. 4 (Phosphooxy pentanoyl CoA mutase, encoded by DJGOON_00891.
- 2 Pentenoyl CoA + H2O => 3-Hydroxypentoyl-CoA in the cytosol. 4 (Phosphooxy pentanoyl CoA mutase, encoded by DJGOON_00891.
- 4 Oxopentanoyl CoA + H+ + NADPH => 4 Hydroxypentanoyl CoA + NADP+ in the cytosol. 4 Oxopentanoyl CoA 4 dehydrogenase (NADP), encoded by DJGOON_05084.

Genes: DJGOON_05084, DJGOON_00891, DJGOON_00893

Subsystem: Alternate Carbon, Levulinate Metabolism